Pathway: Inositol phosphate metabolism - Sporosarcina sp. Te-1
KEGG pathway spoo00562
Organism: Sporosarcina sp. Te-1 (Prokaryotes > Bacteria > Bacilli > Sporosarcina)
Projected from a reference pathway through KEGG orthologs, so not all of it need apply to this organism.
Class: Metabolism > Carbohydrate metabolism

Reactions
1D-myo-Inositol 3-phosphate => myo-Inositol. 1D-myo-Inositol 3-phosphate + H2O <=> myo-Inositol + Orthophosphate (R01187, EC 3.1.3.25). Catalysed by myo-inositol-1(or 4)-monophosphatase: J3U78_06470.
Inositol 1-phosphate => myo-Inositol. Inositol 1-phosphate + H2O <=> myo-Inositol + Orthophosphate (R01185, EC 3.1.3.25). Catalysed by myo-inositol-1(or 4)-monophosphatase: J3U78_06470.
Glycerone phosphate => D-Glyceraldehyde 3-phosphate. D-Glyceraldehyde 3-phosphate <=> Glycerone phosphate (R01015, EC 5.3.1.1). Catalysed by triosephosphate isomerase (TIM): J3U78_08600.
myo-Inositol 4-phosphate => myo-Inositol. myo-Inositol 4-phosphate + H2O <=> myo-Inositol + Orthophosphate (R01186, EC 3.1.3.25). Catalysed by myo-inositol-1(or 4)-monophosphatase: J3U78_06470.
